One subsystem of Lactobacillus reuteri strain M27U15 (Tjmoutinho/Lactobacillus), a genome-scale metabolic model of Limosilactobacillus reuteri: 6 reactions and 5 genes.
The model file names no subsystems; reactions are grouped by the subsystem or pathway that their identifiers have in BiGG, VMH, KEGG or MetaCyc, so a group may be only a fragment of its pathway.

reaction | equation | compartment | EC | gene rule | PMID
ATP:thiamine diphosphotransferase | ATP + Thiamin ⇌ AMP + TPP + H+ | cytosol | 2.7.6.2 | 1598_._308_._peg_._290 | -
ATP:thiamin-phosphate phosphotransferase | ATP + H+ + Thiamine phosphate ⇌ ADP + TPP | cytosol | 2.7.4.16 | 1598_._308_._peg_._1578 | -
Thiamin hydrolase | H2O + Thiamin → H+ + Toxopyrimidine + 4-Methyl-5--2-hydroxyethyl-thiazole | cytosol | 3.5.99.2 | 1598_._308_._peg_._1001 | -
ATP:4-amino-5-hydroxymethyl-2-methylpyrimidine 5-phosphotransferase | ATP + Toxopyrimidine ⇌ ADP + H+ + 4-Amino-5-phosphomethyl-2-methylpyrimidine | cytosol | 2.7.1.49 | 1598_._308_._peg_._1654 | -
ATP:4-amino-2-methyl-5-phosphomethylpyrimidine phosphotransferase | ATP + H+ + 4-Amino-5-phosphomethyl-2-methylpyrimidine ⇌ ADP + 4-Amino-2-methyl-5-diphosphomethylpyrimidine | cytosol | 2.7.4.7 | 1598_._308_._peg_._1654 | -
1-Deoxy-D-xylulose-5-phosphate pyruvate-lyase (carboxylating) | Pyruvate + H+ + Glyceraldehyde3-phosphate → CO2 + 1-deoxy-D-xylulose5-phosphate | cytosol | 2.2.1.7 | 1598_._308_._peg_._595 | -

Genes: 1598_._308_._peg_._1654, 1598_._308_._peg_._290, 1598_._308_._peg_._1001, 1598_._308_._peg_._595, 1598_._308_._peg_._1578

Subsystem: Thiamine metabolism